One subsystem of bin_19_unicycler (gzampieri/coco_paper), a genome-scale metabolic model of an organism or community that the file does not name: 28 reactions and 11 genes.
The model file names no subsystems; reactions are grouped by the subsystem or pathway that their identifiers have in BiGG, VMH, KEGG or MetaCyc, so a group may be only a fragment of its pathway.

1. L-alanyl-gamma-L-glutamate peptidase, EC 3.4.13.18
   L-alanine-L-glutamate + H2O -> L-Alanine + L-Glutamate  (cytosol)
   Genes: bin_19_unicycler__5_83

2. Murein D,D-endopeptidase (murein5px4p) (periplasm)
   H2O + Two disacharide linked murein units, pentapeptide crosslinked tetrapeptide (A2pm->D-ala) (middle of chain) -> Two linked disacharide pentapeptide and tetrapeptide murein units (uncrosslinked, middle of chain)  (periplasm)
   Genes: bin_19_unicycler__16_29

3. Murein D,D-endopeptidase (murein4px4px4p) (periplasm)
   H2O + Three disacharide linked murein units (tetrapeptide crosslinked tetrapeptide (A2pm->D-ala) & tetrapeptide corsslinked tetrapeptide (A2pm->D-ala)) (middle of chain) -> Three disacharide linked murein units (tetrapeptide crosslinked tetrapeptide (A2pm->D-ala), one uncrosslinked tetrapaptide) (middle of chain)  (periplasm)
   Genes: bin_19_unicycler__16_29

4. Murein lytic transglycosylase (murein4px4p4p) (periplasm)
   Three disacharide linked murein units (tetrapeptide crosslinked tetrapeptide (A2pm->D-ala), one uncrosslinked tetrapaptide) (middle of chain) -> N-Acetyl-D-glucosamine(anhydrous)N-Acetylmuramyl-tetrapeptide + Two disacharide linked murein units, tetrapeptide corsslinked tetrapeptide (A2pm->D-ala) (middle of chain)  (periplasm)
   Genes: bin_19_unicycler__3_79 or bin_19_unicycler__6_4

5. N-Acetyl-D-glucosamine(anhydrous)N-Acetylmuramyl-tetrapeptide amidase (periplasm)
   N-Acetyl-D-glucosamine(anhydrous)N-Acetylmuramyl-tetrapeptide + H2O -> L-alanine-D-glutamate-meso-2,6-diaminoheptanedioate-D-alanine + N-Acetyl-D-glucosamine(anhydrous)N-Acetylmuramic acid  (periplasm)
   Genes: bin_19_unicycler__8_30

6. Tetrapeptide (LalaDgluMdapDala) transport via ABC system (periplasm)
   ATP [cytosol] + H2O [cytosol] + L-alanine-D-glutamate-meso-2,6-diaminoheptanedioate-D-alanine [periplasm] -> L-alanine-D-glutamate-meso-2,6-diaminoheptanedioate-D-alanine [cytosol] + ADP [cytosol] + H+ [cytosol] + Phosphate [cytosol]
   Genes: bin_19_unicycler__11_19

7. UDP-N-acetylmuramate:L-alanyl-gamma-D-glutamyl-meso-diaminopimelate-D-alanine ligase
   L-alanine-D-glutamate-meso-2,6-diaminoheptanedioate-D-alanine + ATP + UDP-N-acetylmuramate -> ADP + H+ + Phosphate + UDP-N-acetylmuramoyl-L-alanyl-D-gamma-glutamyl-meso-2,6-diaminopimelate-D-alanine  (cytosol)

8. UDP-N-acetylmuramoyl-L-alanyl-D-gamma-glutamyl-meso-2,6-diaminopimelate-D-alanine L,D-carboxypeptidase
   H2O + UDP-N-acetylmuramoyl-L-alanyl-D-gamma-glutamyl-meso-2,6-diaminopimelate-D-alanine -> D-Alanine + UDP-N-acetylmuramoyl-L-alanyl-D-gamma-glutamyl-meso-2,6-diaminopimelate  (cytosol)

9. GlcNAc-anhMurNAc tetrapeptide transport in via proton symport (periplasm)
   N-Acetyl-D-glucosamine(anhydrous)N-Acetylmuramyl-tetrapeptide [periplasm] + H+ [periplasm] -> N-Acetyl-D-glucosamine(anhydrous)N-Acetylmuramyl-tetrapeptide [cytosol] + H+ [cytosol]

10. N-Acetyl-D-glucosamine(anhydrous)N-Acetylmuramyl-tetrapeptide amidase
   N-Acetyl-D-glucosamine(anhydrous)N-Acetylmuramyl-tetrapeptide + H2O -> L-alanine-D-glutamate-meso-2,6-diaminoheptanedioate-D-alanine + N-Acetyl-D-glucosamine(anhydrous)N-Acetylmuramic acid  (cytosol)
   Genes: bin_19_unicycler__8_30

11. N-Acetyl-D-glucosamine(anhydrous)N-Acetylmuramyl beta -1,4-N-acetylglucosaminidase
   N-Acetyl-D-glucosamine(anhydrous)N-Acetylmuramic acid + H2O -> N-Acetyl-D-glucosamine + 1,6-anhydrous-N-Acetylmuramate  (cytosol)

12. N-acetylglucosamine kinase, EC 2.7.1.59
   N-Acetyl-D-glucosamine + ATP -> N-Acetyl-D-glucosamine 6-phosphate + ADP + H+  (cytosol)

13. 1,6-anhydrous-N-Acetylmuramate kinase
   1,6-anhydrous-N-Acetylmuramate + ATP + H2O -> N-acetylmuramate 6-phosphate + ADP + H+  (cytosol)
   Genes: bin_19_unicycler__25_10

14. N-Acetyl-D-glucosamine(anhydrous)N-Acetylmuramyl-tetrapeptide beta -1,4-N-acetylglucosaminidase
   N-Acetyl-D-glucosamine(anhydrous)N-Acetylmuramyl-tetrapeptide + H2O -> N-Acetyl-D-glucosamine + 1,6-anhydrous-N-Acetylmuramyl-tetrapeptide  (cytosol)

15. Anhydrous-N-Acetylmuramyl-tetrapeptide amidase
   1,6-anhydrous-N-Acetylmuramyl-tetrapeptide + H2O -> L-alanine-D-glutamate-meso-2,6-diaminoheptanedioate-D-alanine + 1,6-anhydrous-N-Acetylmuramate  (cytosol)
   Genes: bin_19_unicycler__8_30

16. Murein D,D-endopeptidase (murein4px4p) (periplasm)
   H2O + Two disacharide linked murein units, tetrapeptide corsslinked tetrapeptide (A2pm->D-ala) (middle of chain) -> Two linked disacharide tetrapeptide murein units (uncrosslinked, middle of chain)  (periplasm)
   Genes: bin_19_unicycler__16_29

17. Murein lytic transglycosylase (murein4p4p) (periplasm)
   Two linked disacharide tetrapeptide murein units (uncrosslinked, middle of chain) -> 2 N-Acetyl-D-glucosamine(anhydrous)N-Acetylmuramyl-tetrapeptide  (periplasm)
   Genes: bin_19_unicycler__3_79 or bin_19_unicycler__6_4

18. Murein L,D-endopeptidase (murein3px3p) (periplasm)
   H2O + Two disacharide linked murein units, tripeptide crosslinked tripeptide (A2pm->A2pm) (middle of chain) -> Two linked disacharide tripeptide murein units (uncrosslinked, middle of chain)  (periplasm)
   Genes: bin_19_unicycler__24_17 or bin_19_unicycler__3_4 or bin_19_unicycler__5_16

19. Murein lytic transglycosylase (murein3p3p) (periplasm)
   Two linked disacharide tripeptide murein units (uncrosslinked, middle of chain) -> 2 N-Acetyl-D-glucosamine(anhydrous)N-Acetylmuramyl-tripeptide  (periplasm)
   Genes: bin_19_unicycler__3_79 or bin_19_unicycler__6_4

20. N-Acetyl-D-glucosamine(anhydrous)N-Acetylmuramyl-tripeptide amidase (periplasm)
   N-Acetyl-D-glucosamine(anhydrous)N-Acetylmuramyl-tripeptide + H2O -> L-alanine-D-glutamate-meso-2,6-diaminoheptanedioate + N-Acetyl-D-glucosamine(anhydrous)N-Acetylmuramic acid  (periplasm)
   Genes: bin_19_unicycler__8_30

21. Tripeptide (LalaDgluMdap) transport via ABC system (periplasm)
   ATP [cytosol] + H2O [cytosol] + L-alanine-D-glutamate-meso-2,6-diaminoheptanedioate [periplasm] -> L-alanine-D-glutamate-meso-2,6-diaminoheptanedioate [cytosol] + ADP [cytosol] + H+ [cytosol] + Phosphate [cytosol]
   Genes: bin_19_unicycler__11_19 or bin_19_unicycler__16_32 or (bin_19_unicycler__11_19 and bin_19_unicycler__16_32)

22. UDP-N-acetylmuramate:L-alanyl-gamma-D-glutamyl-meso-diaminopimelate ligase
   L-alanine-D-glutamate-meso-2,6-diaminoheptanedioate + ATP + UDP-N-acetylmuramate -> ADP + H+ + Phosphate + UDP-N-acetylmuramoyl-L-alanyl-D-gamma-glutamyl-meso-2,6-diaminopimelate  (cytosol)

23. GlcNAc-anhMurNAc tripeptide transport in via proton symport (periplasm)
   N-Acetyl-D-glucosamine(anhydrous)N-Acetylmuramyl-tripeptide [periplasm] + H+ [periplasm] -> N-Acetyl-D-glucosamine(anhydrous)N-Acetylmuramyl-tripeptide [cytosol] + H+ [cytosol]

24. N-Acetyl-D-glucosamine(anhydrous)N-Acetylmuramyl-tripeptide amidase
   N-Acetyl-D-glucosamine(anhydrous)N-Acetylmuramyl-tripeptide + H2O -> L-alanine-D-glutamate-meso-2,6-diaminoheptanedioate + N-Acetyl-D-glucosamine(anhydrous)N-Acetylmuramic acid  (cytosol)
   Genes: bin_19_unicycler__8_30

25. N-Acetyl-D-glucosamine(anhydrous)N-Acetylmuramyl-tripeptide beta -1,4-N-acetylglucosaminidase
   N-Acetyl-D-glucosamine(anhydrous)N-Acetylmuramyl-tripeptide + H2O -> N-Acetyl-D-glucosamine + 1,6-anhydrous-N-Acetylmuramyl-tripeptide  (cytosol)

26. Anhydrous-N-Acetylmuramyl-tripeptide amidase
   1,6-anhydrous-N-Acetylmuramyl-tripeptide + H2O -> L-alanine-D-glutamate-meso-2,6-diaminoheptanedioate + 1,6-anhydrous-N-Acetylmuramate  (cytosol)
   Genes: bin_19_unicycler__8_30

27. Murein L,D-endopeptidase (murein5px3p) (periplasm)
   H2O + Two disacharide linked murein units, pentapeptide corsslinked tripeptide (A2pm->A2pm) (middle of chain) -> Two linked disacharide pentapeptide and tripeptide murein units (uncrosslinked, middle of chain)  (periplasm)
   Genes: bin_19_unicycler__24_17 or bin_19_unicycler__3_4 or bin_19_unicycler__5_16

28. Murein lytic transglycosylase (murein4p3p) (periplasm)
   Two linked disacharide tetrapeptide and tripeptide murein units (uncrosslinked, middle of chain) -> N-Acetyl-D-glucosamine(anhydrous)N-Acetylmuramyl-tripeptide + N-Acetyl-D-glucosamine(anhydrous)N-Acetylmuramyl-tetrapeptide  (periplasm)
   Genes: bin_19_unicycler__3_79 or bin_19_unicycler__6_4

Subsystem: Murein Recycling